Cecum.out.p_ctg.gfa.seq.fa.len.circular.fa.120 (ParkinsonLab/ChickenGIT_modeling): palmitate biosynthesis I (type I fatty acid synthase)
Organism: an organism or community that the file does not name
40 reactions and 8 genes.

- H+ + NADH + But-2-enoyl-[acyl-carrier protein] -> NAD + Butyryl-ACP in the cytosol. Butyryl-[acyl-carrier protein]:malonyl-CoA C-acyltransferase(decarboxylating, oxoacyl- and enoyl-reducing) (EC 2.3.1.85, 2.3.1.86), encoded by Cecum_out_p_ctg_gfa_seq_fa_len_circular__190660_189896 or Cecum_out_p_ctg_gfa_seq_fa_len_circular__73314_72046.
- H+ + Butyryl-ACP + Malonyl-acyl-carrierprotein- -> CO2 + 3-Oxohexanoyl-[acp] + ACP in the cytosol. butyryl-[acyl-carrier protein]:malonyl-[acyl-carrier-protein] C-acyltransferase (decarboxylating) (EC 2.3.1.179, 2.3.1.41), encoded by Cecum_out_p_ctg_gfa_seq_fa_len_circular__195841_194612 or Cecum_out_p_ctg_gfa_seq_fa_len_circular__198476_197550 or Cecum_out_p_ctg_gfa_seq_fa_len_circular__73314_72046.
- NADP + D-3-Hydroxyhexanoyl-[acp] <-> H+ + NADPH + 3-Oxohexanoyl-[acp] in the cytosol. (3R)-3-Hydroxyhexanoyl-[acyl-carrier-protein]:NADP+ oxidoreductase (EC 2.3.1.85, 2.3.1.86), encoded by Cecum_out_p_ctg_gfa_seq_fa_len_circular__73314_72046.
- Acetyl-CoA + ACP <-> CoA + Acetyl-ACP in the cytosol. acetyl-CoA:[acyl-carrier-protein] S-acetyltransferase (EC 2.3.1.85, 2.3.1.86), encoded by Cecum_out_p_ctg_gfa_seq_fa_len_circular__198476_197550 or Cecum_out_p_ctg_gfa_seq_fa_len_circular__73314_72046.
- H+ + Malonyl-acyl-carrierprotein- + Acetyl-ACP -> CO2 + Acetoacetyl-ACP + ACP in the cytosol. Acyl-[acyl-carrier-protein]:malonyl-[acyl-carrier-protein] C-acyltransferase (decarboxylating) (EC 2.3.1.179, 2.3.1.41), encoded by Cecum_out_p_ctg_gfa_seq_fa_len_circular__195841_194612 or Cecum_out_p_ctg_gfa_seq_fa_len_circular__198476_197550 or Cecum_out_p_ctg_gfa_seq_fa_len_circular__73314_72046.
- NADP + (R)-3-Hydroxybutanoyl-[acyl-carrier protein] <-> H+ + NADPH + Acetoacetyl-ACP in the cytosol. (3R)-3-Hydroxybutanoyl-[acyl-carrier protein]:NADP+ oxidoreductase (EC 2.3.1.85, 2.3.1.86), encoded by Cecum_out_p_ctg_gfa_seq_fa_len_circular__73314_72046.
- Malonyl-CoA + ACP -> CoA + Malonyl-acyl-carrierprotein- in the cytosol. Malonyl-CoA:[acyl-carrier-protein] S-malonyltransferase (EC 2.3.1.39), encoded by Cecum_out_p_ctg_gfa_seq_fa_len_circular__197535_196606 or Cecum_out_p_ctg_gfa_seq_fa_len_circular__73314_72046.
- H+ + Octanoyl-ACP + Malonyl-acyl-carrierprotein- -> CO2 + 3-oxodecanoyl-acp + ACP in the cytosol. Octanoyl-[acyl-carrier protein]:malonyl-[acyl-carrier-protein] C-acyltransferase (decarboxylating) (EC 2.3.1.179, 2.3.1.41), encoded by Cecum_out_p_ctg_gfa_seq_fa_len_circular__195841_194612 or Cecum_out_p_ctg_gfa_seq_fa_len_circular__198476_197550 or Cecum_out_p_ctg_gfa_seq_fa_len_circular__73314_72046.
- H+ + NADPH + 3-oxodecanoyl-acp -> NADP + (R)-3-Hydroxydecanoyl-[acyl-carrier protein] in the cytosol. (3R)-3-Hydroxydecanoyl-[acyl-carrier-protein]:NADP+ oxidoreductase (EC 2.3.1.85, 2.3.1.86), encoded by Cecum_out_p_ctg_gfa_seq_fa_len_circular__73314_72046.
- (R)-3-Hydroxydecanoyl-[acyl-carrier protein] <-> H2O + (2E)-Decenoyl-[acp] in the cytosol. (3R)-3-Hydroxybutanoyl-[acyl-carrier-protein] hydro-lyase (EC 2.3.1.85, 2.3.1.86), encoded by Cecum_out_p_ctg_gfa_seq_fa_len_circular__73314_72046.
- H+ + NADH + (2E)-Decenoyl-[acp] -> NAD + Decanoyl-ACP in the cytosol. Decanoyl-[acyl-carrier protein]:malonyl-CoA C-acyltransferase(decarboxylating, oxoacyl- and enoyl-reducing) (EC 2.3.1.85, 2.3.1.86), encoded by Cecum_out_p_ctg_gfa_seq_fa_len_circular__190660_189896 or Cecum_out_p_ctg_gfa_seq_fa_len_circular__73314_72046.
- H+ + Decanoyl-ACP + Malonyl-acyl-carrierprotein- -> CO2 + 3-oxododecanoyl-acp + ACP in the cytosol. Decanoyl-[acyl-carrier protein]:malonyl-[acyl-carrier-protein] C-acyltransferase (decarboxylating) (EC 2.3.1.179, 2.3.1.41), encoded by Cecum_out_p_ctg_gfa_seq_fa_len_circular__195841_194612 or Cecum_out_p_ctg_gfa_seq_fa_len_circular__198476_197550 or Cecum_out_p_ctg_gfa_seq_fa_len_circular__73314_72046.
- NADP + D-3-Hydroxydodecanoyl-[acp] <-> H+ + NADPH + 3-oxododecanoyl-acp in the cytosol. (3R)-3-Hydroxydodecanoyl-[acyl-carrier-protein]:NADP+ oxidoreductase (EC 2.3.1.85, 2.3.1.86), encoded by Cecum_out_p_ctg_gfa_seq_fa_len_circular__73314_72046.
- H2O + Decanoyl-ACP -> H+ + ACP + Decanoate in the cytosol. fatty-acyl-ACP hydrolase (EC 3.1.2.14), no gene assigned.
- H+ + NADPH + (2E)-Decenoyl-[acp] -> NADP + Decanoyl-ACP in the cytosol. Decanoyl-[acyl-carrier protein]:malonyl-CoA C-acyltransferase(decarboxylating, oxoacyl- and enoyl-reducing and thioester-hydrolysing) (EC 2.3.1.86, 2.3.1.85), encoded by Cecum_out_p_ctg_gfa_seq_fa_len_circular__190657_189911 or Cecum_out_p_ctg_gfa_seq_fa_len_circular__73314_72046.
- H+ + Myristoyl-ACP + Malonyl-acyl-carrierprotein- -> CO2 + 3-oxohexadecanoyl-acp + ACP in the cytosol. Tetradecanoyl-[acyl-carrier protein]:malonyl-[acyl-carrier-protein] C-acyltransferase (decarboxylating) (EC 2.3.1.179, 2.3.1.41), encoded by Cecum_out_p_ctg_gfa_seq_fa_len_circular__195841_194612 or Cecum_out_p_ctg_gfa_seq_fa_len_circular__198476_197550 or Cecum_out_p_ctg_gfa_seq_fa_len_circular__73314_72046.
- NADP + R-3-hydroxypalmitoyl-acyl-carrierprotein- <-> H+ + NADPH + 3-oxohexadecanoyl-acp in the cytosol. (3R)-3-Hydroxypalmitoyl-[acyl-carrier-protein]:NADP+ oxidoreductase (EC 2.3.1.85, 2.3.1.86), encoded by Cecum_out_p_ctg_gfa_seq_fa_len_circular__73314_72046.
- H+ + Dodecanoyl-ACP + Malonyl-acyl-carrierprotein- -> CO2 + 3-oxotetradecanoyl-acp + ACP in the cytosol. dodecanoyl-[acyl-carrier-protein]:malonyl-[acyl-carrier-protein] C-acyltransferase (decarboxylating) (EC 2.3.1.179, 2.3.1.41), encoded by Cecum_out_p_ctg_gfa_seq_fa_len_circular__195841_194612 or Cecum_out_p_ctg_gfa_seq_fa_len_circular__198476_197550 or Cecum_out_p_ctg_gfa_seq_fa_len_circular__73314_72046.
- NADP + HMA <-> H+ + NADPH + 3-oxotetradecanoyl-acp in the cytosol. (3R)-3-Hydroxytetradecanoyl-[acyl-carrier-protein]:NADP+ oxidoreductase (EC 2.3.1.85, 2.3.1.86), encoded by Cecum_out_p_ctg_gfa_seq_fa_len_circular__73314_72046.
- H+ + Hexanoyl-ACP + Malonyl-acyl-carrierprotein- -> CO2 + 3-oxooctanoyl-acp + ACP in the cytosol. hexanoyl-[acyl-carrier protein]:malonyl-[acyl-carrier-protein] C-acyltransferase (decarboxylating) (EC 2.3.1.179, 2.3.1.41), encoded by Cecum_out_p_ctg_gfa_seq_fa_len_circular__195841_194612 or Cecum_out_p_ctg_gfa_seq_fa_len_circular__198476_197550 or Cecum_out_p_ctg_gfa_seq_fa_len_circular__73314_72046.
- NADP + (R)-3-Hydroxyoctanoyl-[acyl-carrier protein] <-> H+ + NADPH + 3-oxooctanoyl-acp in the cytosol. (3R)-3-Hydroxyoctanoyl-[acyl-carrier-protein]:NADP+ oxidoreductase (EC 2.3.1.85, 2.3.1.86), encoded by Cecum_out_p_ctg_gfa_seq_fa_len_circular__73314_72046.
- H+ + NADH + (2E)-Dodecenoyl-[acp] -> NAD + Dodecanoyl-ACP in the cytosol. Dodecanoyl-[acyl-carrier protein]:malonyl-CoA C-acyltransferase(decarboxylating, oxoacyl- and enoyl-reducing) (EC 2.3.1.85, 2.3.1.86), encoded by Cecum_out_p_ctg_gfa_seq_fa_len_circular__190660_189896 or Cecum_out_p_ctg_gfa_seq_fa_len_circular__73314_72046.
- H2O + Dodecanoyl-ACP -> H+ + ACP + ddca in the cytosol. Dodecanoyl-[acyl-carrier-protein] hydrolase (EC 3.1.2.21), encoded by Cecum_out_p_ctg_gfa_seq_fa_len_circular__1487018_1489249 or Cecum_out_p_ctg_gfa_seq_fa_len_circular__741189_743138.
- D-3-Hydroxyhexanoyl-[acp] <-> H2O + (2E)-Hexenoyl-[acp] in the cytosol. (3R)-3-Hydroxybutanoyl-[acyl-carrier-protein] hydro-lyase (EC 2.3.1.85, 2.3.1.86), encoded by Cecum_out_p_ctg_gfa_seq_fa_len_circular__73314_72046.
- H+ + NADH + (2E)-Hexenoyl-[acp] -> NAD + Hexanoyl-ACP in the cytosol. Hexanoyl-[acyl-carrier protein]:malonyl-CoA C-acyltransferase(decarboxylating, oxoacyl- and enoyl-reducing) (EC 2.3.1.85, 2.3.1.86), encoded by Cecum_out_p_ctg_gfa_seq_fa_len_circular__190660_189896 or Cecum_out_p_ctg_gfa_seq_fa_len_circular__73314_72046.
- H+ + NADPH + (2E)-Hexenoyl-[acp] -> NADP + Hexanoyl-ACP in the cytosol. Hexanoyl-[acyl-carrier protein]:oxoacyl- and enoyl-reducing and thioester-hydrolysing) (EC 2.3.1.86, 2.3.1.85), encoded by Cecum_out_p_ctg_gfa_seq_fa_len_circular__190657_189911 or Cecum_out_p_ctg_gfa_seq_fa_len_circular__73314_72046.
- R-3-hydroxypalmitoyl-acyl-carrierprotein- <-> H2O + (2E)-Hexadecenoyl-[acp] in the cytosol. (3R)-3-Hydroxypalmitoyl-[acyl-carrier-protein] hydro-lyase (EC 2.3.1.85, 2.3.1.86), encoded by Cecum_out_p_ctg_gfa_seq_fa_len_circular__73314_72046.
- H+ + NADH + (2E)-Hexadecenoyl-[acp] -> NAD + hexadecanoyl-acp in the cytosol. Hexadecanoyl-[acyl-carrier protein]:malonyl-CoA C-acyltransferase(decarboxylating, oxoacyl- and enoyl-reducing) (EC 2.3.1.85, 2.3.1.86), encoded by Cecum_out_p_ctg_gfa_seq_fa_len_circular__190660_189896 or Cecum_out_p_ctg_gfa_seq_fa_len_circular__73314_72046.
- H+ + NADPH + (2E)-Hexadecenoyl-[acp] -> NADP + hexadecanoyl-acp in the cytosol. Hexadecanoyl-[acyl-carrier protein:malonyl-CoA C-acyltransferase(decarboxylating, oxoacyl- and enoyl-reducing and thioester-hydrolysing) (EC 2.3.1.86, 2.3.1.85), encoded by Cecum_out_p_ctg_gfa_seq_fa_len_circular__190657_189911 or Cecum_out_p_ctg_gfa_seq_fa_len_circular__73314_72046.
- (R)-3-Hydroxyoctanoyl-[acyl-carrier protein] -> H2O + (2E)-Octenoyl-[acp] in the cytosol. (3R)-3-Hydroxybutanoyl-[acyl-carrier-protein] hydro-lyase (EC 2.3.1.85, 2.3.1.86), encoded by Cecum_out_p_ctg_gfa_seq_fa_len_circular__73314_72046.
- H+ + NADH + (2E)-Octenoyl-[acp] -> NAD + Octanoyl-ACP in the cytosol. Octanoyl-[acyl-carrier protein]:malonyl-CoA C-acyltransferase(decarboxylating, oxoacyl- and enoyl-reducing) (EC 2.3.1.85, 2.3.1.86), encoded by Cecum_out_p_ctg_gfa_seq_fa_len_circular__190660_189896 or Cecum_out_p_ctg_gfa_seq_fa_len_circular__73314_72046.
- H2O + Octanoyl-ACP -> H+ + ACP + octanoate in the cytosol. fatty-acyl-ACP hydrolase (EC 3.1.2.14), no gene assigned.
- H+ + NADPH + (2E)-Octenoyl-[acp] -> NADP + Octanoyl-ACP in the cytosol. Octanoyl-[acyl-carrier protein]:malonyl-CoA C-acyltransferase(decarboxylating, oxoacyl- and enoyl-reducing and thioester-hydrolysing) (EC 2.3.1.86, 2.3.1.85), encoded by Cecum_out_p_ctg_gfa_seq_fa_len_circular__190657_189911 or Cecum_out_p_ctg_gfa_seq_fa_len_circular__73314_72046.
- HMA <-> H2O + (2E)-Tetradecenoyl-[acp] in the cytosol. (3R)-3-Hydroxypalmitoyl-[acyl-carrier-protein] hydro-lyase (EC 2.3.1.85, 2.3.1.86), encoded by Cecum_out_p_ctg_gfa_seq_fa_len_circular__73314_72046.
- H+ + NADH + (2E)-Tetradecenoyl-[acp] -> NAD + Myristoyl-ACP in the cytosol. Tetradecanoyl-[acyl-carrier protein]:malonyl-CoA C-acyltransferase(decarboxylating, oxoacyl- and enoyl-reducing) (EC 2.3.1.85, 2.3.1.86), encoded by Cecum_out_p_ctg_gfa_seq_fa_len_circular__190660_189896 or Cecum_out_p_ctg_gfa_seq_fa_len_circular__73314_72046.
- H2O + Myristoyl-ACP -> H+ + ACP + Myristic acid in the cytosol. fatty-acyl-ACP hydrolase (EC 3.1.2.14), no gene assigned.
- H+ + NADPH + (2E)-Tetradecenoyl-[acp] -> NADP + Myristoyl-ACP in the cytosol. Tetradecanoyl-[acyl-carrier protein]:malonyl-CoA C-acyltransferase(decarboxylating, oxoacyl- and enoyl-reducing and thioester-hydrolysing) (EC 2.3.1.86, 2.3.1.85), encoded by Cecum_out_p_ctg_gfa_seq_fa_len_circular__190657_189911 or Cecum_out_p_ctg_gfa_seq_fa_len_circular__73314_72046.
- H+ + NADPH + (2E)-Dodecenoyl-[acp] -> NADP + Dodecanoyl-ACP in the cytosol. Dodecanoyl-[acyl-carrier protein]: malonyl-CoA C-acyltransferase(decarboxylating, oxoacyl- and enoyl-reducing and thioester-hydrolysing) (EC 2.3.1.86, 2.3.1.85), encoded by Cecum_out_p_ctg_gfa_seq_fa_len_circular__190657_189911 or Cecum_out_p_ctg_gfa_seq_fa_len_circular__73314_72046.
- H2O + Octadecanoyl-ACP -> H+ + ACP + ocdca in the cytosol. fatty-acyl-ACP hydrolase (EC 3.1.2.14), no gene assigned.
- H2O + Stearoyl-[acyl-carrier protein] -> H+ + ACP + ocdca in the cytosol. RXN-9548 (EC 3.1.2.14), no gene assigned.

Genes: Cecum_out_p_ctg_gfa_seq_fa_len_circular__190660_189896, Cecum_out_p_ctg_gfa_seq_fa_len_circular__73314_72046, Cecum_out_p_ctg_gfa_seq_fa_len_circular__195841_194612, Cecum_out_p_ctg_gfa_seq_fa_len_circular__198476_197550, Cecum_out_p_ctg_gfa_seq_fa_len_circular__190657_189911, Cecum_out_p_ctg_gfa_seq_fa_len_circular__197535_196606, Cecum_out_p_ctg_gfa_seq_fa_len_circular__1487018_1489249, Cecum_out_p_ctg_gfa_seq_fa_len_circular__741189_743138